One subsystem of BF_LR_Cellulose (itsamit/BovineGut), a genome-scale metabolic model of an organism or community that the file does not name: 7 reactions and 10 genes.
The model file names no subsystems; reactions are grouped by the subsystem or pathway that their identifiers have in BiGG, VMH, KEGG or MetaCyc, so a group may be only a fragment of its pathway.

reaction | equation | compartment | EC | gene rule | PMID
ATP:glycerol 3-phosphotransferase | ATP + Glycerol <-> ADP + H+ + Glycerol-3-phosphate | c0bf | 2.7.1.30 | fig|6666666.1032887.peg.3258 | -
Glycerol:NAD+ oxidoreductase | NAD + Glycerol <-> NADH + H+ + D-Glyceraldehyde | c0bf | 1.1.1.-, 1.1.1.1, 1.1.1.21 | fig|6666666.1032887.peg.578 or fig|6666666.1032887.peg.3597 | -
D-Glyceraldehyde:NAD+ oxidoreductase | H2O + NAD + D-Glyceraldehyde -> NADH + 2 H+ + Glycerate | c0bf | 1.2.1.3 | fig|6666666.1032887.peg.4136 | -
Digalactosyl-diacylglycerol galactohydrolase | DGDG + H2O <-> MGDG + Galactose | c0bf | 3.2.1.22 | fig|6666666.1032887.peg.1023 | -
glycerol NAD plus 2 oxidoreductase | NAD + Glycerol <-> Glycerone + NADH + H+ | c0lr | 1.1.1.6 | fig|6666666.1104740.peg.526 or fig|6666666.1104740.peg.526 | -
ATP:glycerone phosphotransferase | ATP + Glycerone <-> ADP + H+ + Glycerone-phosphate | c0lr | 2.7.1.29 | fig|6666666.1104740.peg.1673 | -
Glycerol:NAD+ oxidoreductase | NAD + Glycerol <-> NADH + H+ + D-Glyceraldehyde | c0lr | 1.1.1.-, 1.1.1.1, 1.1.1.21 | fig|6666666.1104740.peg.1872 or fig|6666666.1104740.peg.721 or fig|6666666.1104740.peg.1532 | -

Genes: fig|6666666.1032887.peg.3258, fig|6666666.1032887.peg.578, fig|6666666.1032887.peg.3597, fig|6666666.1032887.peg.1023, fig|6666666.1032887.peg.4136, fig|6666666.1104740.peg.526, fig|6666666.1104740.peg.1872, fig|6666666.1104740.peg.721, fig|6666666.1104740.peg.1532, fig|6666666.1104740.peg.1673

Subsystem: Glycerolipid metabolism